Glutamate metabolism in Helicobacter pylori UM054
Subsystem of AGORA2 Helicobacter pylori UM054, a genome-scale metabolic model of Helicobacter pylori UM054, version 2.01. It holds 7 reactions and 8 genes.
Reactions are grouped by the subsystem they have in other AGORA2 strains.

1. glutamate racemase (GLUR), EC 5.1.1.3
   D-Glutamate <-> L-glutamate  (cytoplasm)
   Genes: 1287062.3.1178.peg

2. ATP:L-glutamate 1-phosphotransferase (G1PT)
   ATP + L-glutamate + H+ <-> ADP + L-Glutamyl 1-phosphate  (cytoplasm)
   Genes: WP_024115141.1 or H265_RS0107740

3. Glutamine Synthetase (GLNS), EC 6.3.1.2
   ATP + L-glutamate + Ammonium -> ADP + L-glutamine + H+ + phosphate  (cytoplasm)
   Genes: 1287062.3.993_18.peg

4. Glutamate Decarboxylase (GLUDC), EC 4.1.1.15
   L-glutamate + H+ -> 4-Aminobutanoate + CO2  (cytoplasm)
   Genes: WP_001158601.1 or H265_RS0103525

5. glutamate dehydrogenase (NADP) (GLUDy), EC 1.4.1.4
   L-glutamate + H2O + NADP+ <-> 2-Oxoglutarate + H+ + NADPH + Ammonium  (cytoplasm)
   Genes: 1287062.3.736_8.peg

6. 1-pyrroline-5-carboxylate dehydrogenase (P5CD), EC 1.5.1.12
   1-Pyrroline-5-carboxylate + 2 H2O + NAD+ -> L-glutamate + H+ + NADH  (cytoplasm)
   Genes: H265_RS0100370

7. 1-pyrroline-5-carboxylate dehydrogenase (PUTA3), EC 1.5.1.12
   L-Glutamate 5-semialdehyde + H2O + NAD+ -> L-glutamate + 2 H+ + NADH  (cytoplasm)
   Genes: H265_RS0100370

Genes: WP_024115141.1, H265_RS0107740, 1287062.3.993_18.peg, WP_001158601.1, H265_RS0103525, 1287062.3.736_8.peg, 1287062.3.1178.peg, H265_RS0100370